Membrane Lipid Metabolism in an organism or community that the file does not name
Subsystem of P2_D12 (Mvgnu/glyclact), a genome-scale metabolic model of an organism or community that the file does not name. It holds 56 reactions and 15 genes.
The model file names no subsystems; reactions are grouped by the subsystem or pathway that their identifiers have in BiGG, VMH, KEGG or MetaCyc, so a group may be only a fragment of its pathway.

- FAD + Stearoyl-CoA (n-C18:0CoA) <-> FADH2 + Trans-Octadec-2-enoyl-CoA in the cytosol. Acyl-CoA dehydrogenase (octadecanoyl-CoA), encoded by JOLBCOOK_04110.
- Octadecenoyl-CoA (n-C18:1CoA) <-> Trans-Octadec-2-enoyl-CoA in the cytosol. 3-cis-2-trans-enoyl-CoA isomerase (EC 5.3.3.8), encoded by JOLBCOOK_03072 or JOLBCOOK_03721.
- (S)-3-Hydroxyoctadecanoyl-CoA <-> H2O + Trans-Octadec-2-enoyl-CoA in the cytosol. 3-hydroxyacyl-CoA dehydratase (3-hydroxyoctadecanoyl-CoA) (EC 4.2.1.134, 4.2.1.17), encoded by JOLBCOOK_02146 or JOLBCOOK_03072 or JOLBCOOK_03721.
- Tetradecenoyl-CoA (n-C14:1CoA) <-> Trans-Tetradec-2-enoyl-CoA in the cytosol. 3-cis-2-trans-enoyl-CoA isomerase (EC 5.3.3.8), encoded by JOLBCOOK_03072 or JOLBCOOK_03721.
- FAD + Tetradecanoyl-CoA (n-C14:0CoA) <-> FADH2 + Trans-Tetradec-2-enoyl-CoA in the cytosol. Acyl-CoA dehydrogenase (tetradecanoyl-CoA) (EC 1.3.3.6, 1.3.8.7, 1.3.8.8, 1.3.8.9, 1.3.99.-, 1.3.99.3), encoded by JOLBCOOK_04110.
- (S)-3-Hydroxytetradecanoyl-CoA <-> H2O + Trans-Tetradec-2-enoyl-CoA in the cytosol. 3-hydroxyacyl-CoA dehydratase (3-hydroxytetradecanoyl-CoA) (EC 4.2.1.17, 4.2.1.74), encoded by JOLBCOOK_02146 or JOLBCOOK_03072 or JOLBCOOK_03721.
- Hexadecenoyl-CoA (n-C16:1CoA) <-> Trans-Hexadec-2-enoyl-CoA in the cytosol. 3-cis-2-trans-enoyl-CoA isomerase (EC 5.3.3.8), encoded by JOLBCOOK_03072 or JOLBCOOK_03721.
- FAD + Palmitoyl-CoA (n-C16:0CoA) <-> FADH2 + Trans-Hexadec-2-enoyl-CoA in the cytosol. Acyl-CoA dehydrogenase (hexadecanoyl-CoA) (EC 1.3.3.6, 1.3.8.7, 1.3.8.8, 1.3.8.9, 1.3.99.-, 1.3.99.3), encoded by JOLBCOOK_04110.
- (S)-3-Hydroxyhexadecanoyl-CoA <-> H2O + Trans-Hexadec-2-enoyl-CoA in the cytosol. 3-hydroxyacyl-CoA dehydratase (3-hydroxyhexadecanoyl-CoA) (EC 4.2.1.17, 4.2.1.74), encoded by JOLBCOOK_02146 or JOLBCOOK_03072 or JOLBCOOK_03721.
- 3-Oxododecanoyl-CoA + CoA -> Acetyl-CoA + Decanoyl-CoA (n-C10:0CoA) in the cytosol. 3-ketoacyl-CoA thiolase, encoded by JOLBCOOK_02147 or JOLBCOOK_03722.
- 2 Acetyl-CoA <-> Acetoacetyl-CoA + CoA in the cytosol. Acetyl-CoA C-acetyltransferase (EC 2.3.1.9), encoded by JOLBCOOK_02147 or JOLBCOOK_03722.
- Acetoacetyl-CoA + H+ + NADH <-> (S)-3-Hydroxybutanoyl-CoA + NAD+ in the cytosol. 3-hydroxyacyl-CoA dehydrogenase (acetoacetyl-CoA) (EC 1.1.1.35), encoded by JOLBCOOK_02146 or JOLBCOOK_03721.
- (S)-3-Hydroxybutanoyl-CoA <-> Crotonoyl-CoA + H2O in the cytosol. 3-hydroxyacyl-CoA dehydratase (3-hydroxybutanoyl-CoA) (EC 4.2.1.150, 4.2.1.17, 4.2.1.55), encoded by JOLBCOOK_02146 or JOLBCOOK_03072 or JOLBCOOK_03721.
- (S)-3-Hydroxybutanoyl-CoA + NAD+ -> Acetoacetyl-CoA + H+ + NADH in the cytosol. 3-hydroxyacyl-CoA dehydrogenase (acetoacetyl-CoA) (EC 1.1.1.35), encoded by JOLBCOOK_02146 or JOLBCOOK_03721.
- Acetoacetyl-CoA + CoA -> 2 Acetyl-CoA in the cytosol. 3-ketoacyl-CoA thiolase (EC 2.3.1.9), encoded by JOLBCOOK_02147 or JOLBCOOK_03722.
- Acetyl-CoA + Butanoyl-CoA <-> 3-Oxohexanoyl-CoA + CoA in the cytosol. Acetyl-CoA C-acyltransferase (butanoyl-CoA) (r) (EC 2.3.1.16, 2.3.1.9), encoded by JOLBCOOK_02147 or JOLBCOOK_03722.
- 3-Oxohexanoyl-CoA + CoA -> Acetyl-CoA + Butanoyl-CoA in the cytosol. 3-ketoacyl-CoA thiolase, encoded by JOLBCOOK_02147 or JOLBCOOK_03722.
- Acetyl-CoA + Hexanoyl-CoA (n-C6:0CoA) <-> 3-Oxooctanoyl-CoA + CoA in the cytosol. Acetyl-CoA C-acyltransferase (hexanoyl-CoA) (r) (EC 2.3.1.9), encoded by JOLBCOOK_02147 or JOLBCOOK_03722.
- 3-Oxooctanoyl-CoA + CoA -> Acetyl-CoA + Hexanoyl-CoA (n-C6:0CoA) in the cytosol. 3-ketoacyl-CoA thiolase, encoded by JOLBCOOK_02147 or JOLBCOOK_03722.
- Acetyl-CoA + Octanoyl-CoA (n-C8:0CoA) <-> 3-Oxodecanoyl-CoA + CoA in the cytosol. Acetyl-CoA C-acyltransferase (octanoyl-CoA) (r) (EC 2.3.1.16, 2.3.1.9), encoded by JOLBCOOK_02147 or JOLBCOOK_03722.
- 3-Oxodecanoyl-CoA + CoA -> Acetyl-CoA + Octanoyl-CoA (n-C8:0CoA) in the cytosol. 3-ketoacyl-CoA thiolase, encoded by JOLBCOOK_02147 or JOLBCOOK_03722.
- Acetyl-CoA + Decanoyl-CoA (n-C10:0CoA) <-> 3-Oxododecanoyl-CoA + CoA in the cytosol. Acetyl-CoA C-acyltransferase (decanoyl-CoA) (r) (EC 2.3.1.9), encoded by JOLBCOOK_02147 or JOLBCOOK_03722.
- 3-Oxododecanoyl-CoA + H+ + NADH <-> (S)-3-Hydroxydodecanoyl-CoA + NAD+ in the cytosol. 3-hydroxyacyl-CoA dehydrogenase (3-oxododecanoyl-CoA) (EC 1.1.1.211, 1.1.1.35), encoded by JOLBCOOK_02146 or JOLBCOOK_03721.
- (S)-3-Hydroxydodecanoyl-CoA <-> Trans-Dodec-2-enoyl-CoA + H2O in the cytosol. 3-hydroxyacyl-CoA dehydratase (3-hydroxydodecanoyl-CoA) (EC 4.2.1.17, 4.2.1.74), encoded by JOLBCOOK_02146 or JOLBCOOK_03072 or JOLBCOOK_03721.
- Dodecanoyl-CoA (n-C12:0CoA) + FAD <-> Trans-Dodec-2-enoyl-CoA + FADH2 in the cytosol. Acyl-CoA dehydrogenase (dodecanoyl-CoA) (EC 1.3.3.6, 1.3.8.7, 1.3.8.8, 1.3.99.-, 1.3.99.3), encoded by JOLBCOOK_04110.
- (S)-3-Hydroxydodecanoyl-CoA + NAD+ -> 3-Oxododecanoyl-CoA + H+ + NADH in the cytosol. 3-hydroxyacyl-CoA dehydrogenase (3-oxododecanoyl-CoA) (EC 1.1.1.211, 1.1.1.35), encoded by JOLBCOOK_02146 or JOLBCOOK_03721.
- Acetyl-CoA + Dodecanoyl-CoA (n-C12:0CoA) <-> 3-Oxotetradecanoyl-CoA + CoA in the cytosol. Acetyl-CoA C-acyltransferase (dodecanoyl-CoA) (r) (EC 2.3.1.16, 2.3.1.9), encoded by JOLBCOOK_02147 or JOLBCOOK_03722.
- 3-Oxotetradecanoyl-CoA + CoA -> Acetyl-CoA + Dodecanoyl-CoA (n-C12:0CoA) in the cytosol. 3-ketoacyl-CoA thiolase, encoded by JOLBCOOK_02147 or JOLBCOOK_03722.
- Acetyl-CoA + Tetradecanoyl-CoA (n-C14:0CoA) <-> 3-Oxohexadecanoyl-CoA + CoA in the cytosol. Acetyl-CoA C-acyltransferase (tetradecanoyl-CoA) (r) (EC 2.3.1.155, 2.3.1.16, 2.3.1.9), encoded by JOLBCOOK_02147 or JOLBCOOK_03722.
- 3-Oxohexadecanoyl-CoA + CoA -> Acetyl-CoA + Tetradecanoyl-CoA (n-C14:0CoA) in the cytosol. 3-ketoacyl-CoA thiolase, encoded by JOLBCOOK_02147 or JOLBCOOK_03722.
- 3-Oxooctadecanoyl-CoA + CoA <-> Acetyl-CoA + Palmitoyl-CoA (n-C16:0CoA) in the cytosol. Acetyl-CoA acyltransferase (hexadecanoyl-CoA), (r), encoded by JOLBCOOK_02147 or JOLBCOOK_03722.
- Acetyl-CoA + ATP + Bicarbonate -> ADP + H+ + Malonyl CoA + Phosphate in the cytosol. Acetyl-CoA carboxylase (EC 6.4.1.2), encoded by JOLBCOOK_02121 and JOLBCOOK_03270 and JOLBCOOK_03271 and JOLBCOOK_04375.
- Acyl carrier protein + Malonyl CoA <-> CoA + Malonyl-[acyl-carrier protein] in the cytosol. Malonyl-CoA-ACP transacylase (EC 2.3.1.-, 2.3.1.0, 2.3.1.39, 2.3.1.85, 2.3.1.86), encoded by JOLBCOOK_01817 or JOLBCOOK_02252 or JOLBCOOK_04050 or (JOLBCOOK_01817 and JOLBCOOK_01819).
- Acetyl-CoA + Oxalate <-> Acetate + Oxalyl-CoA in the cytosol. Acetyl-CoA:oxalate CoA-transferase, encoded by JOLBCOOK_00336.
- Acetyl-CoA + Propanoyl-CoA <-> 3-Ocopentanoyl-CoA + CoA in the cytosol. Acetyl-CoA C-acyltransferase (3-oxovaleryl-CoA), no gene assigned.
- 3-Ocopentanoyl-CoA + H+ + NADH <-> 3-Hydroxypentoyl-CoA + NAD+ in the cytosol. 3-hydroxyacyl-CoA dehydrogenase (3-hydroxyacyl-CoA dehydrogenase (3-oxovaleryl-CoA)), no gene assigned.
- 3-Hydroxypentoyl-CoA <-> H2O + Pent-2-enoyl-CoA in the cytosol. 3-hydroxyacyl-CoA dehydratase (3-hydroxypentanoyl-CoA), encoded by JOLBCOOK_03072.
- 3-Oxohexadecanoyl-CoA + H+ + NADH <-> (S)-3-Hydroxyhexadecanoyl-CoA + NAD+ in the cytosol. 3-hydroxyacyl-CoA dehydrogenase (3-oxohexadecanoyl-CoA) (EC 1.1.1.211, 1.1.1.35), encoded by JOLBCOOK_02146 or JOLBCOOK_03721.
- (S)-3-Hydroxyhexadecanoyl-CoA + NAD+ -> 3-Oxohexadecanoyl-CoA + H+ + NADH in the cytosol. 3-hydroxyacyl-CoA dehydrogenase (3-oxohexadecanoyl-CoA) (EC 1.1.1.211, 1.1.1.35), encoded by JOLBCOOK_02146 or JOLBCOOK_03721.
- 3-Oxotetradecanoyl-CoA + H+ + NADH <-> (S)-3-Hydroxytetradecanoyl-CoA + NAD+ in the cytosol. 3-hydroxyacyl-CoA dehydrogenase (3-oxotetradecanoyl-CoA) (EC 1.1.1.211, 1.1.1.35), encoded by JOLBCOOK_02146 or JOLBCOOK_03721.
- (S)-3-Hydroxytetradecanoyl-CoA + NAD+ -> 3-Oxotetradecanoyl-CoA + H+ + NADH in the cytosol. 3-hydroxyacyl-CoA dehydrogenase (3-oxotetradecanoyl-CoA) (EC 1.1.1.211, 1.1.1.35), encoded by JOLBCOOK_02146 or JOLBCOOK_03721.
- FAD + Octanoyl-CoA (n-C8:0CoA) <-> FADH2 + Trans-Oct-2-enoyl-CoA in the cytosol. Acyl-CoA dehydrogenase (octanoyl-CoA) (EC 1.3.3.6, 1.3.8.7, 1.3.8.8, 1.3.99.-, 1.3.99.3), encoded by JOLBCOOK_04110.
- (S)-3-Hydroxyoctanoyl-CoA <-> H2O + Trans-Oct-2-enoyl-CoA in the cytosol. 3-hydroxyacyl-CoA dehydratase (3-hydroxyoctanoyl-CoA) (EC 4.2.1.17, 4.2.1.74), encoded by JOLBCOOK_02146 or JOLBCOOK_03072 or JOLBCOOK_03721.
- 3-Oxodecanoyl-CoA + H+ + NADH <-> (S)-3-Hydroxydecanoyl-CoA + NAD+ in the cytosol. 3-hydroxyacyl-CoA dehydrogenase (3-oxodecanoyl-CoA) (EC 1.1.1.211, 1.1.1.35), encoded by JOLBCOOK_02146 or JOLBCOOK_03721.
- (S)-3-Hydroxydecanoyl-CoA <-> Trans-Dec-2-enoyl-CoA + H2O in the cytosol. 3-hydroxyacyl-CoA dehydratase (3-hydroxydecanoyl-CoA) (EC 4.2.1.17, 4.2.1.74), encoded by JOLBCOOK_02146 or JOLBCOOK_03072 or JOLBCOOK_03721.
- Decanoyl-CoA (n-C10:0CoA) + FAD <-> Trans-Dec-2-enoyl-CoA + FADH2 in the cytosol. Acyl-CoA dehydrogenase (decanoyl-CoA) (EC 1.3.99.3), encoded by JOLBCOOK_04110.
- (S)-3-Hydroxydecanoyl-CoA + NAD+ -> 3-Oxodecanoyl-CoA + H+ + NADH in the cytosol. 3-hydroxyacyl-CoA dehydrogenase (3-oxodecanoyl-CoA) (EC 1.1.1.211, 1.1.1.35), encoded by JOLBCOOK_02146 or JOLBCOOK_03721.
- FAD + Hexanoyl-CoA (n-C6:0CoA) <-> FADH2 + Trans-Hex-2-enoyl-CoA in the cytosol. Acyl-CoA dehydrogenase (hexanoyl-CoA) (EC 1.3.99.3), encoded by JOLBCOOK_04110.
- (S)-3-Hydroxyhexanoyl-CoA <-> H2O + Trans-Hex-2-enoyl-CoA in the cytosol. 3-hydroxyacyl-CoA dehydratase (3-hydroxyhexanoyl-CoA) (EC 4.2.1.17, 4.2.1.74), encoded by JOLBCOOK_02146 or JOLBCOOK_03072 or JOLBCOOK_03721.
- 3-Oxooctanoyl-CoA + H+ + NADH <-> (S)-3-Hydroxyoctanoyl-CoA + NAD+ in the cytosol. 3-hydroxyacyl-CoA dehydrogenase (3-oxooctanoyl-CoA) (EC 1.1.1.211, 1.1.1.35), encoded by JOLBCOOK_02146 or JOLBCOOK_03721.
- (S)-3-Hydroxyoctanoyl-CoA + NAD+ -> 3-Oxooctanoyl-CoA + H+ + NADH in the cytosol. 3-hydroxyacyl-CoA dehydrogenase (3-oxooctanoyl-CoA) (EC 1.1.1.211, 1.1.1.35), encoded by JOLBCOOK_02146 or JOLBCOOK_03721.
- Butanoyl-CoA + FAD -> Crotonoyl-CoA + FADH2 in the cytosol. Acyl-CoA dehydrogenase (butanoyl-CoA) (EC 1.3.3.6, 1.3.8.1, 1.3.8.7, 1.3.99.-, 1.3.99.3), encoded by JOLBCOOK_04110.
- 3-Oxohexanoyl-CoA + H+ + NADH <-> (S)-3-Hydroxyhexanoyl-CoA + NAD+ in the cytosol. 3-hydroxyacyl-CoA dehydrogenase (3-oxohexanoyl-CoA) (EC 1.1.1.211, 1.1.1.35), encoded by JOLBCOOK_02146 or JOLBCOOK_03721.
- (S)-3-Hydroxyhexanoyl-CoA + NAD+ -> 3-Oxohexanoyl-CoA + H+ + NADH in the cytosol. 3-hydroxyacyl-CoA dehydrogenase (3-oxohexanoyl-CoA) (EC 1.1.1.211, 1.1.1.35), encoded by JOLBCOOK_02146 or JOLBCOOK_03721.
- 3-Oxooctadecanoyl-CoA + H+ + NADH <-> (S)-3-Hydroxyoctadecanoyl-CoA + NAD+ in the cytosol. 3-hydroxyacyl-CoA dehydrogenase (3-oxooctadecanoyl-CoA), peroxisomal (EC 1.1.1.35), encoded by JOLBCOOK_02146 or JOLBCOOK_03721.
- (S)-3-Hydroxyoctadecanoyl-CoA + NAD+ -> 3-Oxooctadecanoyl-CoA + H+ + NADH in the cytosol. 3-hydroxyacyl-CoA dehydrogenase (3-oxooctadecanoyl-CoA) (EC 1.1.1.35), encoded by JOLBCOOK_02146 or JOLBCOOK_03072 or JOLBCOOK_03721.